AGORA2 Catenibacterium mitsuokai DSM 15897: Fatty acid synthesis
Organism: Catenibacterium mitsuokai DSM 15897
89 reactions and 8 genes.

1. 3-oxoacyl-[acyl-carrier-protein] synthase (n-C10:0) (3OAS100), EC 2.3.1.41
   H+ + Malonyl-[acyl-carrier protein] + Octanoyl-ACP (n-C8:0ACP) -> 3-Oxodecanoyl-[acyl-carrier protein] + acyl carrier protein + CO2  (cytosol)
   Genes: 451640.5.peg.13 and 451640.5.peg.18
   MetaNetX MNXR81380

2. 3-oxoacyl-[acyl-carrier-protein] reductase (n-C10:0) (3OAR100), EC 1.1.1.100
   3-Oxodecanoyl-[acyl-carrier protein] + H+ + NADPH <-> (R)-3-Hydroxydecanoyl-[acyl-carrier protein] + NADP+  (cytosol)
   Genes: (451640.5.peg.17 and 451640.5.peg.34) or 451640.5.peg.427 or 451640.5.peg.961
   MetaNetX MNXR68183

3. 3-hydroxyacyl-[acyl-carrier-protein] dehydratase (n-C10:0) (3HAD100), EC 4.2.1.59
   (R)-3-Hydroxydecanoyl-[acyl-carrier protein] -> H2O + trans-Dec-2-enoyl-[acyl-carrier protein]  (cytosol)
   Genes: 451640.5.peg.19
   MetaNetX MNXR68167

4. 10-methyl-undecanoyl-ACPmalonyl-[acyl-carrier-protein] C-acyltransferase (decarboxylating) (3OAS10M11), EC 2.3.1.41
   10-methyl-undecanoyl-ACP + H+ + Malonyl-[acyl-carrier protein] -> 12-methyl-3-oxo-tridecanoyl-ACP + acyl carrier protein + CO2  (cytosol)
   Genes: 451640.5.peg.13 and 451640.5.peg.18
   MetaNetX MNXR47572

5. 12-methyl-3-oxo-tridecanoyl-ACPNADP+ oxidoreductase (3OAR12M13), EC 1.1.1.100
   12-methyl-3-oxo-tridecanoyl-ACP + H+ + NADPH <-> 12-methyl-3-hydroxy-tridecanoyl-ACP + NADP+  (cytosol)
   Genes: (451640.5.peg.17 and 451640.5.peg.34) or 451640.5.peg.427 or 451640.5.peg.961
   MetaNetX MNXR27700

6. 12-methyl-3-hydroxy-tridecanoyl-ACP hydro-lyase (3HAD12M13), EC 4.2.1.59
   12-methyl-3-hydroxy-tridecanoyl-ACP -> 12-methyl-trans-tridec-2-enoyl-ACP + H2O  (cytosol)
   Genes: 451640.5.peg.19
   MetaNetX MNXR27701

7. 10-methyl-dodecanoyl-ACPmalonyl-[acyl-carrier-protein] C-acyltransferase (decarboxylating) (3OAS10M12), EC 2.3.1.41
   10-methyl-dodecanoyl-ACP + H+ + Malonyl-[acyl-carrier protein] -> 12-methyl-3-oxo-tetra-decanoyl-ACP + acyl carrier protein + CO2  (cytosol)
   Genes: 451640.5.peg.13 and 451640.5.peg.18
   MetaNetX MNXR47558

8. 12-methyl-3-oxo-tetra-decanoyl-ACPNADP+ oxidoreductase (3OAR12M14), EC 1.1.1.100
   12-methyl-3-oxo-tetra-decanoyl-ACP + H+ + NADPH <-> 12-methyl-3-hydroxy-tetra-decanoyl-ACP + NADP+  (cytosol)
   Genes: (451640.5.peg.17 and 451640.5.peg.34) or 451640.5.peg.427 or 451640.5.peg.961
   MetaNetX MNXR27650

9. 12-methyl-3-hydroxy-tetra-decanoyl-ACP hydro-lyase (3HAD12M14), EC 4.2.1.59
   12-methyl-3-hydroxy-tetra-decanoyl-ACP -> 12-methyl-trans-tetra-dec-2-enoyl-ACP + H2O  (cytosol)
   Genes: 451640.5.peg.19
   MetaNetX MNXR27651

10. 11-methyl-dodecanoyl-ACPmalonyl-[acyl-carrier-protein] C-acyltransferase (decarboxylating) (3OAS11M12), EC 2.3.1.41
   11-methyl-dodecanoyl-ACP + H+ + Malonyl-[acyl-carrier protein] -> 13-methyl-3-oxo-tetra-decanoyl-ACP + acyl carrier protein + CO2  (cytosol)
   Genes: 451640.5.peg.13 and 451640.5.peg.18
   MetaNetX MNXR47565

11. 13-methyl-3-oxo-tetra-decanoyl-ACPNADP+ oxidoreductase (3OAR13M14), EC 1.1.1.100
   13-methyl-3-oxo-tetra-decanoyl-ACP + H+ + NADPH <-> 13-methyl-3-hydroxy-tetra-decanoyl-ACP + NADP+  (cytosol)
   Genes: (451640.5.peg.17 and 451640.5.peg.34) or 451640.5.peg.427 or 451640.5.peg.961
   MetaNetX MNXR27675

12. 13-methyl-3-hydroxy-tetra-decanoyl-ACP hydro-lyase (3HAD13M14), EC 4.2.1.59
   13-methyl-3-hydroxy-tetra-decanoyl-ACP -> 13-methyl-trans-tetra-dec-2-enoyl-ACP + H2O  (cytosol)
   Genes: 451640.5.peg.19
   MetaNetX MNXR27676

13. 3-oxoacyl-[acyl-carrier-protein] synthase (n-C12:0) (3OAS120), EC 2.3.1.41
   Decanoyl-ACP (n-C10:0ACP) + H+ + Malonyl-[acyl-carrier protein] -> 3-Oxododecanoyl-[acyl-carrier protein] + acyl carrier protein + CO2  (cytosol)
   Genes: 451640.5.peg.13 and 451640.5.peg.18
   MetaNetX MNXR81381

14. 3-oxoacyl-[acyl-carrier-protein] reductase (n-C12:0) (3OAR120), EC 1.1.1.100
   3-Oxododecanoyl-[acyl-carrier protein] + H+ + NADPH <-> (R)-3-Hydroxydodecanoyl-[acyl-carrier protein] + NADP+  (cytosol)
   Genes: (451640.5.peg.17 and 451640.5.peg.34) or 451640.5.peg.427 or 451640.5.peg.961
   MetaNetX MNXR68184

15. 3-hydroxyacyl-[acyl-carrier-protein] dehydratase (n-C12:0) (3HAD120), EC 4.2.1.59
   (R)-3-Hydroxydodecanoyl-[acyl-carrier protein] -> H2O + trans-Dodec-2-enoyl-[acyl-carrier protein]  (cytosol)
   Genes: 451640.5.peg.19
   MetaNetX MNXR68168

16. 12-methyl-tridecanoyl-ACPmalonyl-[acyl-carrier-protein] C-acyltransferase (decarboxylating) (3OAS12M13), EC 2.3.1.41
   12-methyl-tridecanoyl-ACP + H+ + Malonyl-[acyl-carrier protein] -> 14-methyl-3-oxo-pentadecanoyl-ACP + acyl carrier protein + CO2  (cytosol)
   Genes: 451640.5.peg.13 and 451640.5.peg.18
   MetaNetX MNXR47573

17. 14-methyl-3-oxo-pentadecanoyl-ACPNADP+ oxidoreductase (3OAR14M15), EC 1.1.1.100
   14-methyl-3-oxo-pentadecanoyl-ACP + H+ + NADPH <-> 14-methyl-3-hydroxy-pentadecanoyl-ACP + NADP+  (cytosol)
   Genes: (451640.5.peg.17 and 451640.5.peg.34) or 451640.5.peg.427 or 451640.5.peg.961
   MetaNetX MNXR27704

18. 14-methyl-3-hydroxy-pentadecanoyl-ACP hydro-lyase (3HAD14M15), EC 4.2.1.59
   14-methyl-3-hydroxy-pentadecanoyl-ACP -> 14-methyl-trans-pentadec-2-enoyl-ACP + H2O  (cytosol)
   Genes: 451640.5.peg.19
   MetaNetX MNXR27705

19. 12-methyl-tetra-decanoyl-ACPmalonyl-[acyl-carrier-protein] C-acyltransferase (decarboxylating) (3OAS12M14), EC 2.3.1.41
   12-methyl-tetra-decanoyl-ACP + H+ + Malonyl-[acyl-carrier protein] -> 14-methyl-3-oxo-hexa-decanoyl-ACP + acyl carrier protein + CO2  (cytosol)
   Genes: 451640.5.peg.13 and 451640.5.peg.18
   MetaNetX MNXR47559

20. 14-methyl-3-oxo-hexa-decanoyl-ACPNADP+ oxidoreductase (3OAR14M16), EC 1.1.1.100
   14-methyl-3-oxo-hexa-decanoyl-ACP + H+ + NADPH <-> 14-methyl-3-hydroxy-hexa-decanoyl-ACP + NADP+  (cytosol)
   Genes: (451640.5.peg.17 and 451640.5.peg.34) or 451640.5.peg.427 or 451640.5.peg.961
   MetaNetX MNXR27654

21. 14-methyl-3-hydroxy-hexa-decanoyl-ACP hydro-lyase (3HAD14M16), EC 4.2.1.59
   14-methyl-3-hydroxy-hexa-decanoyl-ACP -> 14-methyl-trans-hexa-dec-2-enoyl-ACP + H2O  (cytosol)
   Genes: 451640.5.peg.19
   MetaNetX MNXR27655

22. 13-methyl-tetra-decanoyl-ACPmalonyl-[acyl-carrier-protein] C-acyltransferase (decarboxylating) (3OAS13M14), EC 2.3.1.41
   13-methyl-tetra-decanoyl-ACP + H+ + Malonyl-[acyl-carrier protein] -> 15-methyl-3-oxo-hexa-decanoyl-ACP + acyl carrier protein + CO2  (cytosol)
   Genes: 451640.5.peg.13 and 451640.5.peg.18
   MetaNetX MNXR47566

23. 15-methyl-3-oxo-hexa-decanoyl-ACPNADP+ oxidoreductase (3OAR15M16), EC 1.1.1.100
   15-methyl-3-oxo-hexa-decanoyl-ACP + H+ + NADPH <-> 15-methyl-3-hydroxy-hexa-decanoyl-ACP + NADP+  (cytosol)
   Genes: (451640.5.peg.17 and 451640.5.peg.34) or 451640.5.peg.427 or 451640.5.peg.961
   MetaNetX MNXR27679

24. 15-methyl-3-hydroxy-hexa-decanoyl-ACP hydro-lyase (3HAD15M16), EC 4.2.1.59
   15-methyl-3-hydroxy-hexa-decanoyl-ACP -> 15-methyl-trans-hexa-dec-2-enoyl-ACP + H2O  (cytosol)
   Genes: 451640.5.peg.19
   MetaNetX MNXR27680

25. 3-oxoacyl-[acyl-carrier-protein] synthase (n-C14:0) (3OAS140), EC 2.3.1.41
   Dodecanoyl-ACP (n-C12:0ACP) + H+ + Malonyl-[acyl-carrier protein] -> 3-Oxotetradecanoyl-[acyl-carrier protein] + acyl carrier protein + CO2  (cytosol)
   Genes: 451640.5.peg.13 and 451640.5.peg.18
   MetaNetX MNXR81382

26. 3-oxoacyl-[acyl-carrier-protein] reductase (n-C14:0) (3OAR140), EC 1.1.1.100
   3-Oxotetradecanoyl-[acyl-carrier protein] + H+ + NADPH <-> (R)-3-Hydroxytetradecanoyl-[acyl-carrier protein] + NADP+  (cytosol)
   Genes: (451640.5.peg.17 and 451640.5.peg.34) or 451640.5.peg.427 or 451640.5.peg.961
   MetaNetX MNXR68185

27. 3-hydroxyacyl-[acyl-carrier-protein] dehydratase (n-C14:0) (3HAD140), EC 4.2.1.59
   (R)-3-Hydroxytetradecanoyl-[acyl-carrier protein] -> H2O + trans-Tetradec-2-enoyl-[acyl-carrier protein]  (cytosol)
   Genes: 451640.5.peg.19
   MetaNetX MNXR68170

28. 3-oxoacyl-[acyl-carrier-protein] synthase (n-C16:0) (3OAS160), EC 2.3.1.41
   H+ + Malonyl-[acyl-carrier protein] + Myristoyl-ACP (n-C14:0ACP) -> 3-Oxohexadecanoyl-[acyl-carrier protein] + acyl carrier protein + CO2  (cytosol)
   Genes: 451640.5.peg.13 and 451640.5.peg.18
   MetaNetX MNXR81383

29. 3-oxoacyl-[acyl-carrier-protein] reductase (n-C16:0) (3OAR160), EC 1.1.1.100
   3-Oxohexadecanoyl-[acyl-carrier protein] + H+ + NADPH <-> R-3-hydroxypalmitoyl-[acyl-carrier protein] + NADP+  (cytosol)
   Genes: (451640.5.peg.17 and 451640.5.peg.34) or 451640.5.peg.427 or 451640.5.peg.961
   MetaNetX MNXR68186

30. 3-hydroxyacyl-[acyl-carrier-protein] dehydratase (n-C16:0) (3HAD160), EC 4.2.1.59
   R-3-hydroxypalmitoyl-[acyl-carrier protein] -> H2O + trans-Hexadec-2-enoyl-[acyl-carrier protein]  (cytosol)
   Genes: 451640.5.peg.19
   MetaNetX MNXR68172

31. 3-oxoacyl-[acyl-carrier-protein] synthase (n-C18:0) (3OAS180), EC 2.3.1.41
   H+ + Malonyl-[acyl-carrier protein] + Palmitoyl-ACP (n-C16:0ACP) -> 3-Oxooctadecanoyl-[acyl-carrier protein] + acyl carrier protein + CO2  (cytosol)
   Genes: 451640.5.peg.13 and 451640.5.peg.18
   MetaNetX MNXR79893

32. 3-oxoacyl-[acyl-carrier-protein] reductase (n-C18:0) (3OAR180), EC 1.1.1.100
   3-Oxooctadecanoyl-[acyl-carrier protein] + H+ + NADPH <-> (R)-3-Hydroxyoctadecanoyl-[acyl-carrier protein] + NADP+  (cytosol)
   Genes: (451640.5.peg.17 and 451640.5.peg.34) or 451640.5.peg.427 or 451640.5.peg.961
   MetaNetX MNXR27735

33. 3-hydroxyacyl-[acyl-carrier-protein] dehydratase (n-C18:0) (3HAD180), EC 4.2.1.59
   (R)-3-Hydroxyoctadecanoyl-[acyl-carrier protein] -> H2O + trans-octadec-2-enoyl-[acyl-carrier protein]  (cytosol)
   Genes: 451640.5.peg.19
   MetaNetX MNXR27736

34. 2-methylpropionyl-ACPmalonyl-[acyl-carrier-protein] C-acyltransferase (decarboxylating) (3OAS2M3), EC 2.3.1.41
   2-methylpropionyl-ACP,isobutyryl-ACP + H+ + Malonyl-[acyl-carrier protein] -> 4-methyl-3-oxo-pentanoyl-ACP + acyl carrier protein + CO2  (cytosol)
   Genes: 451640.5.peg.13 and 451640.5.peg.18
   MetaNetX MNXR47568

35. 4-methyl-3-oxo-pentanoyl-ACPNADP+ oxidoreductase (3OAR4M5), EC 1.1.1.100
   4-methyl-3-oxo-pentanoyl-ACP + H+ + NADPH <-> 4-methyl-3-hydroxy-pentanoyl-ACP + NADP+  (cytosol)
   Genes: (451640.5.peg.17 and 451640.5.peg.34) or 451640.5.peg.427 or 451640.5.peg.961
   MetaNetX MNXR27684

36. 4-methyl-3-hydroxy-pentanoyl-ACP hydro-lyase (3HAD4M5), EC 4.2.1.59
   4-methyl-3-hydroxy-pentanoyl-ACP -> 4-methyl-trans-pent-2-enoyl-ACP + H2O  (cytosol)
   Genes: 451640.5.peg.19
   MetaNetX MNXR27685

37. 3-methylbutanoyl-ACPmalonyl-[acyl-carrier-protein] C-acyltransferase (decarboxylating) (3OAS3M4), EC 2.3.1.41
   3-methylbutanoyl-ACP,isovaleryl-ACP + H+ + Malonyl-[acyl-carrier protein] -> 5-methyl-3-oxo-hexanoyl-ACP + acyl carrier protein + CO2  (cytosol)
   Genes: 451640.5.peg.13 and 451640.5.peg.18
   MetaNetX MNXR47561

38. 5-methyl-3-oxo-hexanoyl-ACPNADP+ oxidoreductase (3OAR5M6), EC 1.1.1.100
   5-methyl-3-oxo-hexanoyl-ACP + H+ + NADPH <-> 5-methyl-3-hydroxy-hexanoyl-ACP + NADP+  (cytosol)
   Genes: (451640.5.peg.17 and 451640.5.peg.34) or 451640.5.peg.427 or 451640.5.peg.961
   MetaNetX MNXR27659

39. 5-methyl-3-hydroxy-hexanoyl-ACP hydro-lyase (3HAD5M6), EC 4.2.1.59
   5-methyl-3-hydroxy-hexanoyl-ACP -> 5-methyl-trans-hex-2-enoyl-ACP + H2O  (cytosol)
   Genes: 451640.5.peg.19
   MetaNetX MNXR27660

40. 4-methyl-3-oxo-hexanoyl-ACPmalonyl-[acyl-carrier-protein] C-acyltransferase (decarboxylating) (3OAS4M3O6), EC 2.3.1.41
   2-methylbutanoyl-ACP,2-methylbutyryl-ACP + H+ + Malonyl-[acyl-carrier protein] -> 4-methyl-3-oxo-hexanoyl-ACP + acyl carrier protein + CO2  (cytosol)
   Genes: 451640.5.peg.13 and 451640.5.peg.18
   MetaNetX MNXR47554

41. 4-methyl-3-oxo-hexanoyl-ACPNADP+ oxidoreductase (3OAR4M6), EC 1.1.1.100
   4-methyl-3-oxo-hexanoyl-ACP + H+ + NADPH <-> 4-methyl-3-hydroxy-hexanoyl-ACP + NADP+  (cytosol)
   Genes: (451640.5.peg.17 and 451640.5.peg.34) or 451640.5.peg.427 or 451640.5.peg.961
   MetaNetX MNXR27634

42. 4-methyl-3-hydroxy-hexanoyl-ACP hydro-lyase (3HAD4M6), EC 4.2.1.59
   4-methyl-3-hydroxy-hexanoyl-ACP -> 4-methyl-trans-hex-2-enoyl-ACP + H2O  (cytosol)
   Genes: 451640.5.peg.19
   MetaNetX MNXR27635

43. 4-methyl-pentanoyl-ACPmalonyl-[acyl-carrier-protein] C-acyltransferase (decarboxylating) (3OAS4M5), EC 2.3.1.41
   4-methyl-pentanoyl-ACP + H+ + Malonyl-[acyl-carrier protein] -> 6-methyl-3-oxo-heptanoyl-ACP + acyl carrier protein + CO2  (cytosol)
   Genes: 451640.5.peg.13 and 451640.5.peg.18
   MetaNetX MNXR47569

44. 6-methyl-3-oxo-heptanoyl-ACPNADP+ oxidoreductase (3OAR6M7), EC 1.1.1.100
   6-methyl-3-oxo-heptanoyl-ACP + H+ + NADPH <-> 6-methyl-3-hydroxy-heptanoyl-ACP + NADP+  (cytosol)
   Genes: (451640.5.peg.17 and 451640.5.peg.34) or 451640.5.peg.427 or 451640.5.peg.961
   MetaNetX MNXR27688

45. 6-methyl-3-hydroxy-heptanoyl-ACP hydro-lyase (3HAD6M7), EC 4.2.1.59
   6-methyl-3-hydroxy-heptanoyl-ACP -> 6-methyl-trans-hept-2-enoyl-ACP + H2O  (cytosol)
   Genes: 451640.5.peg.19
   MetaNetX MNXR27689

46. 4-methyl-hexanoyl-ACPmalonyl-[acyl-carrier-protein] C-acyltransferase (decarboxylating) (3OAS4M6), EC 2.3.1.41
   4-methyl-hexanoyl-ACP + H+ + Malonyl-[acyl-carrier protein] -> 6-methyl-3-oxo-octanoyl-ACP + acyl carrier protein + CO2  (cytosol)
   Genes: 451640.5.peg.13 and 451640.5.peg.18
   MetaNetX MNXR47555

47. 6-methyl-3-oxo-octanoyl-ACPNADP+ oxidoreductase (3OAR6M8), EC 1.1.1.100
   6-methyl-3-oxo-octanoyl-ACP + H+ + NADPH <-> 6-methyl-3-hydroxy-octanoyl-ACP + NADP+  (cytosol)
   Genes: (451640.5.peg.17 and 451640.5.peg.34) or 451640.5.peg.427 or 451640.5.peg.961
   MetaNetX MNXR27638

48. 6-methyl-3-hydroxy-octanoyl-ACP hydro-lyase (3HAD6M8), EC 4.2.1.59
   6-methyl-3-hydroxy-octanoyl-ACP -> 6-methyl-trans-oct-2-enoyl-ACP + H2O  (cytosol)
   Genes: 451640.5.peg.19
   MetaNetX MNXR27639

49. 5-methyl-hexanoyl-ACPmalonyl-[acyl-carrier-protein] C-acyltransferase (decarboxylating) (3OAS5M6), EC 2.3.1.41
   5-methyl-hexanoyl-ACP + H+ + Malonyl-[acyl-carrier protein] -> 7-methyl-3-oxo-octanoyl-ACP + acyl carrier protein + CO2  (cytosol)
   Genes: 451640.5.peg.13 and 451640.5.peg.18
   MetaNetX MNXR47562

50. 7-methyl-3-oxo-octanoyl-ACPNADP+ oxidoreductase (3OAR7M8), EC 1.1.1.100
   7-methyl-3-oxo-octanoyl-ACP + H+ + NADPH <-> 7-methyl-3-hydroxy-octanoyl-ACP + NADP+  (cytosol)
   Genes: (451640.5.peg.17 and 451640.5.peg.34) or 451640.5.peg.427 or 451640.5.peg.961
   MetaNetX MNXR27663

51. 7-methyl-3-hydroxy-octanoyl-ACP hydro-lyase (3HAD7M8), EC 4.2.1.59
   7-methyl-3-hydroxy-octanoyl-ACP -> 7-methyl-trans-oct-2-enoyl-ACP + H2O  (cytosol)
   Genes: 451640.5.peg.19
   MetaNetX MNXR27664

52. 3-oxoacyl-[acyl-carrier-protein] synthase (n-C6:0) (3OAS60), EC 2.3.1.41
   Butyryl-ACP (n-C4:0ACP) + H+ + Malonyl-[acyl-carrier protein] -> 3-Oxohexanoyl-[acyl-carrier protein] + acyl carrier protein + CO2  (cytosol)
   Genes: 451640.5.peg.13 and 451640.5.peg.18
   MetaNetX MNXR81385

53. 3-oxoacyl-[acyl-carrier-protein] reductase (n-C6:0) (3OAR60), EC 1.1.1.100
   3-Oxohexanoyl-[acyl-carrier protein] + H+ + NADPH <-> (R)-3-Hydroxyhexanoyl-[acyl-carrier protein] + NADP+  (cytosol)
   Genes: (451640.5.peg.17 and 451640.5.peg.34) or 451640.5.peg.427 or 451640.5.peg.961
   MetaNetX MNXR68190

54. 3-hydroxyacyl-[acyl-carrier-protein] dehydratase (n-C6:0) (3HAD60), EC 4.2.1.59
   (R)-3-Hydroxyhexanoyl-[acyl-carrier protein] -> H2O + trans-Hex-2-enoyl-[acyl-carrier protein]  (cytosol)
   Genes: 451640.5.peg.19
   MetaNetX MNXR68177

55. 6-methyl-heptanoyl-ACPmalonyl-[acyl-carrier-protein] C-acyltransferase (decarboxylating) (3OAS6M7), EC 2.3.1.41
   6-methyl-heptanoyl-ACP + H+ + Malonyl-[acyl-carrier protein] -> 8-methyl-3-oxo-nonanoyl-ACP + acyl carrier protein + CO2  (cytosol)
   Genes: 451640.5.peg.13 and 451640.5.peg.18
   MetaNetX MNXR47570

56. 8-methyl-3-oxo-nonanoyl-ACPNADP+ oxidoreductase (3OAR8M9), EC 1.1.1.100
   8-methyl-3-oxo-nonanoyl-ACP + H+ + NADPH <-> 8-methyl-3-hydroxy-nonanoyl-ACP + NADP+  (cytosol)
   Genes: (451640.5.peg.17 and 451640.5.peg.34) or 451640.5.peg.427 or 451640.5.peg.961
   MetaNetX MNXR27692

57. 8-methyl-3-hydroxy-nonanoyl-ACP hydro-lyase (3HAD8M9), EC 4.2.1.59
   8-methyl-3-hydroxy-nonanoyl-ACP -> 8-methyl-trans-non-2-enoyl-ACP + H2O  (cytosol)
   Genes: 451640.5.peg.19
   MetaNetX MNXR27693

58. 6-methyl-octanoyl-ACPmalonyl-[acyl-carrier-protein] C-acyltransferase (decarboxylating) (3OAS6M8), EC 2.3.1.41
   6-methyl-octanoyl-ACP + H+ + Malonyl-[acyl-carrier protein] -> 8-methyl-3-oxo-decanoyl-ACP + acyl carrier protein + CO2  (cytosol)
   Genes: 451640.5.peg.13 and 451640.5.peg.18
   MetaNetX MNXR47556

59. 8-methyl-3-oxo-decanoyl-ACPNADP+ oxidoreductase (3OAR8M10), EC 1.1.1.100
   8-methyl-3-oxo-decanoyl-ACP + H+ + NADPH <-> 8-methyl-3-hydroxy-decanoyl-ACP + NADP+  (cytosol)
   Genes: (451640.5.peg.17 and 451640.5.peg.34) or 451640.5.peg.427 or 451640.5.peg.961
   MetaNetX MNXR27642

60. 8-methyl-3-hydroxy-decanoyl-ACP hydro-lyase (3HAD8M10), EC 4.2.1.59
   8-methyl-3-hydroxy-decanoyl-ACP -> 8-methyl-trans-dec-2-enoyl-ACP + H2O  (cytosol)
   Genes: 451640.5.peg.19
   MetaNetX MNXR27643

61. 7-methyl-octanoyl-ACPmalonyl-[acyl-carrier-protein] C-acyltransferase (decarboxylating) (3OAS7M8), EC 2.3.1.41
   7-methyl-octanoyl-ACP + H+ + Malonyl-[acyl-carrier protein] -> 9-methyl-3-oxo-decanoyl-ACP + acyl carrier protein + CO2  (cytosol)
   Genes: 451640.5.peg.13 and 451640.5.peg.18
   MetaNetX MNXR47563

62. 9-methyl-3-oxo-decanoyl-ACPNADP+ oxidoreductase (3OAR9M10), EC 1.1.1.100
   9-methyl-3-oxo-decanoyl-ACP + H+ + NADPH <-> 9-methyl-3-hydroxy-decanoyl-ACP + NADP+  (cytosol)
   Genes: (451640.5.peg.17 and 451640.5.peg.34) or 451640.5.peg.427 or 451640.5.peg.961
   MetaNetX MNXR27667

63. 9-methyl-3-hydroxy-decanoyl-ACP hydro-lyase (3HAD9M10), EC 4.2.1.59
   9-methyl-3-hydroxy-decanoyl-ACP -> 9-methyl-trans-dec-2-enoyl-ACP + H2O  (cytosol)
   Genes: 451640.5.peg.19
   MetaNetX MNXR27668

64. 3-oxoacyl-[acyl-carrier-protein] synthase (n-C8:0) (3OAS80), EC 2.3.1.41
   H+ + Hexanoyl-ACP (n-C6:0ACP) + Malonyl-[acyl-carrier protein] -> 3-Oxooctanoyl-[acyl-carrier protein] + acyl carrier protein + CO2  (cytosol)
   Genes: 451640.5.peg.13 and 451640.5.peg.18
   MetaNetX MNXR81386

65. 3-oxoacyl-[acyl-carrier-protein] reductase (n-C8:0) (3OAR80), EC 1.1.1.100
   3-Oxooctanoyl-[acyl-carrier protein] + H+ + NADPH <-> (R)-3-Hydroxyoctanoyl-[acyl-carrier protein] + NADP+  (cytosol)
   Genes: (451640.5.peg.17 and 451640.5.peg.34) or 451640.5.peg.427 or 451640.5.peg.961
   MetaNetX MNXR68191

66. 3-hydroxyacyl-[acyl-carrier-protein] dehydratase (n-C8:0) (3HAD80), EC 4.2.1.59
   (R)-3-Hydroxyoctanoyl-[acyl-carrier protein] -> H2O + trans-Oct-2-enoyl-[acyl-carrier protein]  (cytosol)
   Genes: 451640.5.peg.19
   MetaNetX MNXR68178

67. 8-methyl-decanoyl-ACPmalonyl-[acyl-carrier-protein] C-acyltransferase (decarboxylating) (3OAS8M10), EC 2.3.1.41
   8-methyl-decanoyl-ACP + H+ + Malonyl-[acyl-carrier protein] -> 10-methyl-3-oxo-dodecanoyl-ACP + acyl carrier protein + CO2  (cytosol)
   Genes: 451640.5.peg.13 and 451640.5.peg.18
   MetaNetX MNXR47557

68. 10-methyl-3-oxo-dodecanoyl-ACPNADP+ oxidoreductase (3OAR10M12), EC 1.1.1.100
   10-methyl-3-oxo-dodecanoyl-ACP + H+ + NADPH <-> 10-methyl-3-hydroxy-dodecanoyl-ACP + NADP+  (cytosol)
   Genes: (451640.5.peg.17 and 451640.5.peg.34) or 451640.5.peg.427 or 451640.5.peg.961
   MetaNetX MNXR27646

69. 10-methyl-3-hydroxy-dodecanoyl-ACP hydro-lyase (3HAD10M12), EC 4.2.1.59
   10-methyl-3-hydroxy-dodecanoyl-ACP -> 10-methyl-trans-dodec-2-enoyl-ACP + H2O  (cytosol)
   Genes: 451640.5.peg.19
   MetaNetX MNXR27647

70. 8-methyl-nonanoyl-ACPmalonyl-[acyl-carrier-protein] C-acyltransferase (decarboxylating) (3OAS8M9), EC 2.3.1.41
   8-methyl-nonanoyl-ACP + H+ + Malonyl-[acyl-carrier protein] -> 10-methyl-3-oxo-undecanoyl-ACP + acyl carrier protein + CO2  (cytosol)
   Genes: 451640.5.peg.13 and 451640.5.peg.18
   MetaNetX MNXR47571

71. 10-methyl-3-oxo-undecanoyl-ACPNADP+ oxidoreductase (3OAR10M11), EC 1.1.1.100
   10-methyl-3-oxo-undecanoyl-ACP + H+ + NADPH <-> 10-methyl-3-hydroxy-undecanoyl-ACP + NADP+  (cytosol)
   Genes: (451640.5.peg.17 and 451640.5.peg.34) or 451640.5.peg.427 or 451640.5.peg.961
   MetaNetX MNXR27696

72. 10-methyl-3-hydroxy-undecanoyl-ACP hydro-lyase (3HAD10M11), EC 4.2.1.59
   10-methyl-3-hydroxy-undecanoyl-ACP -> 10-methyl-trans-undec-2-enoyl-ACP + H2O  (cytosol)
   Genes: 451640.5.peg.19
   MetaNetX MNXR27697

73. 9-methyl-decanoyl-ACPmalonyl-[acyl-carrier-protein] C-acyltransferase (decarboxylating) (3OAS9M10), EC 2.3.1.41
   9-methyl-decanoyl-ACP + H+ + Malonyl-[acyl-carrier protein] -> 11-methyl-3-oxo-dodecanoyl-ACP + acyl carrier protein + CO2  (cytosol)
   Genes: 451640.5.peg.13 and 451640.5.peg.18
   MetaNetX MNXR47564

74. 11-methyl-3-oxo-dodecanoyl-ACPNADP+ oxidoreductase (3OAR11M12), EC 1.1.1.100
   11-methyl-3-oxo-dodecanoyl-ACP + H+ + NADPH <-> 11-methyl-3-hydroxy-dodecanoyl-ACP + NADP+  (cytosol)
   Genes: (451640.5.peg.17 and 451640.5.peg.34) or 451640.5.peg.427 or 451640.5.peg.961
   MetaNetX MNXR27671

75. 11-methyl-3-hydroxy-dodecanoyl-ACP hydro-lyase (3HAD11M12), EC 4.2.1.59
   11-methyl-3-hydroxy-dodecanoyl-ACP -> 11-methyl-trans-dodec-2-enoyl-ACP + H2O  (cytosol)
   Genes: 451640.5.peg.19
   MetaNetX MNXR27672

76. 3-hydroxyacyl-CoA ((R)-3-hydroxybutanoyl-CoA) (ECOAH1R), EC 4.2.1.55
   (R)-3-hydroxybutanoyl-CoA(4-) <-> crotonoyl-CoA(4-) + H2O  (cytosol)
   MetaNetX MNXR154

77. 3-hydroxyacyl-CoA dehydratase (3-hydroxybutanoyl-CoA) (ECOAH1), EC 4.2.1.17
   (S)-3-hydroxybutanoyl-CoA(4-) <-> crotonoyl-CoA(4-) + H2O  (cytosol)
   MetaNetX MNXR1863

78. 3-hydroxyacyl-CoA dehydrogenase (acetoacetyl-CoA) (HACD1), EC 1.1.1.35
   Acetoacetyl-CoA + H+ + NADH <-> (S)-3-hydroxybutanoyl-CoA(4-) + NAD+  (cytosol)
   Genes: 451640.5.peg.1607
   MetaNetX MNXR2899

79. 3-hydroxyacyl-CoA dehydrogenase (3-oxohexanoyl-CoA) (HACD2), EC 1.1.1.35
   3-Oxohexanoyl-CoA + H+ + NADH <-> (S)-3-Hydroxyhexanoyl-CoA + NAD+  (cytosol)
   Genes: 451640.5.peg.1607
   MetaNetX MNXR2901

80. 3-hydroxyacyl-CoA dehydrogenase (3-oxooctanoyl-CoA) (HACD3), EC 1.1.1.35
   3-Oxooctanoyl-CoA + H+ + NADH <-> (S)-3-Hydroxyoctanoyl-CoA + NAD+  (cytosol)
   Genes: 451640.5.peg.1607
   MetaNetX MNXR2902

81. 3-hydroxyacyl-CoA dehydrogenase (3-oxodecanoyl-CoA) (HACD4), EC 1.1.1.35
   3-Oxodecanoyl-CoA + H+ + NADH <-> (S)-3-Hydroxydecanoyl-CoA + NAD+  (cytosol)
   Genes: 451640.5.peg.1607
   MetaNetX MNXR2903

82. 3-hydroxyacyl-CoA dehydrogenase (3-oxododecanoyl-CoA) (HACD5), EC 1.1.1.35
   3-Oxododecanoyl-CoA + H+ + NADH <-> (S)-3-Hydroxydodecanoyl-CoA + NAD+  (cytosol)
   Genes: 451640.5.peg.1607
   MetaNetX MNXR2904

83. 3-hydroxyacyl-CoA dehydrogenase (3-oxotetradecanoyl-CoA) (HACD6), EC 1.1.1.35
   3-Oxotetradecanoyl-CoA + H+ + NADH <-> (S)-3-Hydroxytetradecanoyl-CoA + NAD+  (cytosol)
   Genes: 451640.5.peg.1607
   MetaNetX MNXR2905

84. 3-hydroxyacyl-CoA dehydrogenase (3-oxohexadecanoyl-CoA) (HACD7), EC 1.1.1.35
   3-oxopalmitoyl-CoA(4-) + H+ + NADH <-> (S)-3-Hydroxyhexadecanoyl-CoA + NAD+  (cytosol)
   Genes: 451640.5.peg.1607
   MetaNetX MNXR2906

85. 3-hydroxyacyl-CoA dehydrogenase (2-Methylacetoacetyl-CoA) (HACD9), EC 1.1.1.35
   (2S,3S)-3-hydroxy-2-methylbutanoyl-CoA(4-) + NAD+ <-> 2-methylacetoacetyl-CoA(4-) + H+ + NADH  (cytosol)
   Genes: 451640.5.peg.1607
   MetaNetX MNXR2909

86. 3-hydroxyadipyl-CoA dehydrogenase (NADH) (HADPCOADH3), EC 1.1.1.35
   (3S)-3-Hydroxyadipyl-CoA + NAD+ -> H+ + NADH + 3-Oxoadipyl-CoA  (cytosol)
   Genes: 451640.5.peg.1607
   MetaNetX MNXR60328

87. beta-ketoacyl-ACP synthase (KAS14), EC 2.3.1.41
   Acetyl-ACP + H+ + Malonyl-[acyl-carrier protein] -> acyl carrier protein + Acetoacetyl-ACP + CO2  (cytosol)
   Genes: 451640.5.peg.13 and 451640.5.peg.18
   MetaNetX MNXR83172

88. 3-oxoacyl-[acyl-carrier-protein] reductase (n-C4:0) (3OAR40), EC 1.1.1.100
   Acetoacetyl-ACP + H+ + NADPH <-> (3R)-3-Hydroxyacyl-[acyl-carrier protein] + NADP+  (cytosol)
   Genes: (451640.5.peg.17 and 451640.5.peg.34) or 451640.5.peg.427 or 451640.5.peg.961
   MetaNetX MNXR74285

89. 3-hydroxyacyl-[acyl-carrier-protein] dehydratase (n-C4:0) (3HAD40), EC 4.2.1.59
   (3R)-3-Hydroxyacyl-[acyl-carrier protein] -> But-2-enoyl-[acyl-carrier protein] + H2O  (cytosol)
   Genes: 451640.5.peg.19
   MetaNetX MNXR71008